# Arginine and proline metabolism - Saccharolobus islandicus Y.N.15.51
KEGG pathway sin00330
Organism: Saccharolobus islandicus Y.N.15.51 (Prokaryotes > Archaea > Thermoproteota > Saccharolobus)
The steps and any description are KEGG's general ones. This genome's genes are matched to them by orthology.
Class: Metabolism > Amino acid metabolism

Polyamine biosynthesis, arginine => agmatine => putrescine => spermidine (module M00133, partly present)
Step 1: L-Arginine => Agmatine. Reaction R00566. No gene is listed for this step.
Step 2: Agmatine => Putrescine. Agmatine + H2O <=> Putrescine + Urea (R01157, EC 3.5.3.11). Catalysed by agmatinase: YN1551_1149.
Step 3: New starting compound: S-Adenosyl-L-methionine => S-Adenosylmethioninamine. S-Adenosyl-L-methionine + H+ <=> S-Adenosylmethioninamine + CO2 (R00178, EC 4.1.1.50). Catalysed by S-adenosylmethionine decarboxylase: YN1551_1244, YN1551_1286.
Step 4: S-Adenosylmethioninamine + Putrescine => Spermidine. S-Adenosylmethioninamine + Putrescine <=> 5'-Methylthioadenosine + Spermidine (R01920, EC 2.5.1.16). Catalysed by spermidine synthase: YN1551_1461.

Further reactions
(S)-1-Pyrroline-5-carboxylate <=> L-Proline. L-Proline + NADP+ <=> (S)-1-Pyrroline-5-carboxylate + NADPH + H+ (R01251, EC 1.5.1.2). Catalysed by pyrroline-5-carboxylate reductase: YN1551_1200.
(S)-1-Pyrroline-5-carboxylate <=> L-Proline. L-Proline + NAD+ <=> (S)-1-Pyrroline-5-carboxylate + NADH + H+ (R01248, EC 1.5.1.2). Catalysed by pyrroline-5-carboxylate reductase: YN1551_1200.
L-Glutamate 5-semialdehyde => L-Glutamate. L-Glutamate 5-semialdehyde + NADP+ + H2O <=> L-Glutamate + NADPH + H+ (R13148, EC 1.2.1.88). Catalysed by 1-pyrroline-5-carboxylate dehydrogenase: YN1551_2635.
4-Guanidinobutanamide => 4-Guanidinobutanoate. 4-Guanidinobutanamide + H2O <=> 4-Guanidinobutanoate + Ammonia (R03180, EC 3.5.1.4). Catalysed by amidase: YN1551_2702.
4-Guanidinobutanoate <=> 4-Aminobutanoate. 4-Guanidinobutanoate + H2O <=> 4-Aminobutanoate + Urea (R01990, EC 3.5.3.7). Catalysed by guanidinobutyrase: YN1551_0132.
Creatinine <=> Creatine. Creatinine + H2O <=> Creatine (R01884, EC 3.5.2.10). Catalysed by creatinine amidohydrolase: YN1551_0295.
Creatinine => N-Methylhydantoin. Creatinine + H2O <=> N-Methylhydantoin + Ammonia (R02922, EC 3.5.4.21). Catalysed by cytosine/creatinine deaminase: YN1551_0172.
N-Methylhydantoin <=> N-Carbamoylsarcosine. ATP + N-Methylhydantoin + 2 H2O <=> ADP + Orthophosphate + N-Carbamoylsarcosine (R03187, EC 3.5.2.14). Catalysed by N-methylhydantoinase A: YN1551_1918, YN1551_2242; N-methylhydantoinase B: YN1551_1917, YN1551_2241.
L-Glutamate 5-semialdehyde => L-Glutamate. L-Glutamate 5-semialdehyde + NAD+ + H2O <=> L-Glutamate + NADH + H+ (R00245, EC 1.2.1.88). Catalysed by 1-pyrroline-5-carboxylate dehydrogenase: YN1551_2635.
(S)-1-Pyrroline-5-carboxylate => L-Glutamate. (S)-1-Pyrroline-5-carboxylate + NAD+ + 2 H2O <=> L-Glutamate + NADH + H+ (R00707, EC 1.2.1.88). Catalysed by 1-pyrroline-5-carboxylate dehydrogenase: YN1551_2635.
L-1-Pyrroline-3-hydroxy-5-carboxylate => Hydroxyproline. Hydroxyproline + NAD+ <=> L-1-Pyrroline-3-hydroxy-5-carboxylate + NADH + H+ (R03291, EC 1.5.1.2). Catalysed by pyrroline-5-carboxylate reductase: YN1551_1200.
L-1-Pyrroline-3-hydroxy-5-carboxylate => Hydroxyproline. Hydroxyproline + NADP+ <=> L-1-Pyrroline-3-hydroxy-5-carboxylate + NADPH + H+ (R03293, EC 1.5.1.2). Catalysed by pyrroline-5-carboxylate reductase: YN1551_1200.
L-4-Hydroxyglutamate semialdehyde => L-erythro-4-Hydroxyglutamate. L-erythro-4-Hydroxyglutamate + NADH + H+ <=> L-4-Hydroxyglutamate semialdehyde + NAD+ + H2O (R05051, EC 1.2.1.88). Catalysed by 1-pyrroline-5-carboxylate dehydrogenase: YN1551_2635.
L-erythro-4-Hydroxyglutamate => (4R)-4-Hydroxy-2-oxoglutarate. L-erythro-4-Hydroxyglutamate + 2-Oxoglutarate <=> (4R)-4-Hydroxy-2-oxoglutarate + L-Glutamate (R05052, EC 2.6.1.1). Catalysed by aspartate aminotransferase: YN1551_1538.
L-1-Pyrroline-3-hydroxy-5-carboxylate => L-erythro-4-Hydroxyglutamate. L-1-Pyrroline-3-hydroxy-5-carboxylate + NAD+ + 2 H2O <=> L-erythro-4-Hydroxyglutamate + NADH + H+ (R04444, EC 1.2.1.88). Catalysed by 1-pyrroline-5-carboxylate dehydrogenase: YN1551_2635.
L-1-Pyrroline-3-hydroxy-5-carboxylate => L-erythro-4-Hydroxyglutamate. L-1-Pyrroline-3-hydroxy-5-carboxylate + NADP+ + 2 H2O <=> L-erythro-4-Hydroxyglutamate + NADPH + H+ (R04445, EC 1.2.1.88). Catalysed by 1-pyrroline-5-carboxylate dehydrogenase: YN1551_2635.
Peptide => L-Proline. Peptide + H2O <=> L-Proline + Peptide (R00135, EC 3.4.11.5). Catalysed by proline iminopeptidase: YN1551_0528.
